Transport in Gardnerella vaginalis
Subsystem of 2702.424 (emmamglass/bacterialvaginosis_interactions), a genome-scale metabolic model of Gardnerella vaginalis. It holds 63 reactions.
The model file names no subsystems; reactions are grouped by the subsystem or pathway that their identifiers have in BiGG, VMH, KEGG or MetaCyc, so a group may be only a fragment of its pathway.

1. fatty acid peroxisomal transport (rxn09842_c)
   tetracosanoate [extracellular] ⇌ tetracosanoate [cytosol]

2. JM_Cre_733 (rxn34088_c)
   Oxaloacetate [extracellular] + H+ [extracellular] + Citrate [extracellular] ⇌ Citrate [cytosol] + Oxaloacetate [cytosol] + H+ [cytosol]

3. malate/oxaloacetate shuttle (rxn09836_c)
   L-Malate [extracellular] + Oxaloacetate [extracellular] ⇌ Oxaloacetate [cytosol] + L-Malate [cytosol]

4. manganese transport in via proton symport (rxn05618_c), EC 2.A.55.-.-
   Mn2+ [extracellular] + H+ [extracellular] ⇌ Mn2+ [cytosol] + H+ [cytosol]

5. Intracellular_FADH2_transport (rxn32642_c)
   FADH2 [extracellular] ⇌ FADH2 [cytosol]

6. 3-Oxalomalate transport via proton symport (rxn12545_c)
   3-Oxalomalate [extracellular] + 3 H+ [extracellular] ⇌ 3-Oxalomalate [cytosol] + 3 H+ [cytosol]

7. Co(III) Reductase: S. oneidensis (rxn13679_c)
   methymenaquinol 7 [extracellular] + 2 Co3+ [extracellular] ⇌ methylmenaquinone 7 [cytosol] + 2 H+ [cytosol] + 2 Co2+ [cytosol]

8. Rxnbwi-115367.Ce (rxn05166_c)
   Co2+ [extracellular] + H2O [extracellular] + ATP [cytosol] ⇌ ADP [cytosol] + Phosphate [cytosol] + H+ [cytosol] + Co2+ [cytosol]

9. Fe (III) Reductase (methylmenaquinone 7: 2H per 2 e-) (rxn13703_c)
   2 fe3 [extracellular] + methymenaquinol 7 [extracellular] ⇌ 2 H+ [cytosol] + 2 Fe2+ [cytosol] + methylmenaquinone 7 [cytosol]

10. Sulfite Reductase (methylmenaquinone) (rxn13746_c)
   Sulfite [extracellular] + 3 methymenaquinol 7 [extracellular] ⇌ 3 H2O [cytosol] + H2S [cytosol] + 3 methylmenaquinone 7 [cytosol]

11. Tetrathionate Reductase (rxn13752_c)
   Tetrathionate [extracellular] + methymenaquinol 7 [extracellular] ⇌ 2 H2S2O3 [cytosol] + methylmenaquinone 7 [cytosol]

12. all-trans-Octaprenyl diphosphate (rxn33646_c)
   Farnesylfarnesylgeraniol [extracellular] ⇌ Farnesylfarnesylgeraniol [cytosol]

13. - (rxn32282_c)
   Malonyl-CoA [extracellular] ⇌ Malonyl-CoA [cytosol]

14. 5-Methyltetrahydrofolate mitochondrial transport via diffusion (rxn09789_c)
   5-Methyltetrahydrofolate [extracellular] ⇌ 5-Methyltetrahydrofolate [cytosol]

15. Dipeptide transport (ala-his) (rxn30265_c)
   L-ala-L-his [extracellular] ⇌ L-ala-L-his [cytosol]

16. fatty acid peroxisomal transport via ABC system (rxn09851_c)
   H2O [extracellular] + Tetradecenoyl-CoA [extracellular] + ATP [cytosol] ⇌ ADP [cytosol] + Phosphate [cytosol] + H+ [cytosol] + Tetradecenoyl-CoA [cytosol]

17. LalaDgluMdapDala (pentapeptide) transport via diffusion (extracellular to periplasm) (rxn08009_c)
   L-alanine-D-glutamate-meso-2,6-diaminoheptanedioate-D-alanine [extracellular] ⇌ L-alanine-D-glutamate-meso-2,6-diaminoheptanedioate-D-alanine [cytosol]

18. 3-methyl-2-oxobutanoate transport, diffusion, mitochondrial (rxn09799_c)
   3-Methyl-2-oxobutanoate [extracellular] ⇌ 3-Methyl-2-oxobutanoate [cytosol]

19. Chloride/Proton Antiport (rxn08233_c)
   2 Cl- [extracellular] + H+ [extracellular] ⇌ H+ [cytosol] + 2 Cl- [cytosol]

20. dAMP transport via diffusion (extracellular to periplasm) (rxn08303_c)
   dAMP [extracellular] ⇌ dAMP [cytosol]

21. Dipeptide transport (ala-leu) (rxn30267_c)
   L-ala-L-leu [extracellular] ⇌ L-ala-L-leu [cytosol]

22. Acyl-[acyl-carrier-protein] transporter, mitochondrial (rxn13157_c)
   hexadecanoyl-acp [extracellular] ⇌ hexadecanoyl-acp [cytosol]

23. calcium (Ca+2) transport via diffusion (extracellular to periplasm) (rxn08186_c)
   Ca2+ [extracellular] ⇌ Ca2+ [cytosol]

24. Trans-Rxnavi-26433.Ce.Brachyexp.Cpd0-1133_Cpd0-1133 (rxn29456_c)
   Celloheptaose [extracellular] ⇌ Celloheptaose [cytosol]

25. squalene endoplamic reticular transport (rxn09639_c)
   Supraene [extracellular] ⇌ Supraene [cytosol]

26. TRANS-RXN0-479.cp (rxn29219_c)
   Selenite [extracellular] + H2O [extracellular] + ATP [cytosol] ⇌ ADP [cytosol] + Phosphate [cytosol] + H+ [cytosol] + Selenite [cytosol]

27. magnesium transport in/out via permease (no H+) (rxn05616_c), EC 1.A.35.-.-
   Mg [extracellular] ⇌ Mg [cytosol]

28. Acyl-[acyl-carrier-protein] transporter, mitochondrial (rxn13152_c)
   Acetyl-ACP [extracellular] ⇌ Acetyl-ACP [cytosol]

29. sulfate transport via sodium symport (rxn12811_c)
   Sulfate [extracellular] + 2 Na+ [extracellular] ⇌ Sulfate [cytosol] + 2 Na+ [cytosol]

30. L-Prolinylglycine transport via diffusion (extracellular to periplasm) (rxn09190_c)
   L-Prolinylglycine [extracellular] ⇌ L-Prolinylglycine [cytosol]

31. Mitochondrial thiamine pyrophosphate carrier 1 (rxn13096_c)
   TPP [extracellular] ⇌ TPP [cytosol]

32. sphinganine 1-phosphate endoplasmic reticular transport (rxn13396_c)
   Sphinganine 1-phosphate [extracellular] ⇌ Sphinganine 1-phosphate [cytosol]

33. Dipeptide transport (met-ala) (rxn30281_c)
   L-met-L-ala [extracellular] ⇌ L-met-L-ala [cytosol]

34. UDP-N-acetyl-D-glucosamine transport via diffusion (extracellular to periplasm) (rxn09342_c)
   UDP-N-acetylglucosamine [extracellular] ⇌ UDP-N-acetylglucosamine [cytosol]

35. Quinolinate reversible mitochondrial transport (rxn09716_c)
   Quinolinate [extracellular] ⇌ Quinolinate [cytosol]

36. sulfate transport exchange via proton symport (rxn10604_c)
   H+ [extracellular] + Sulfite [extracellular] ⇌ H+ [cytosol] + Sulfite [cytosol]

37. D-alanyl-D-alanine (DalaDala) transport via diffusion (extracellular to periplasm) (rxn08099_c)
   Ala-Ala [extracellular] ⇌ Ala-Ala [cytosol]

38. farnesyl diphosphate transport (mitochondrial) (rxn13290_c)
   Farnesyldiphosphate [extracellular] ⇌ Farnesyldiphosphate [cytosol]

39. Dipeptide transport (ala-gln) (rxn30269_c)
   L-ala-L-gln [extracellular] ⇌ L-ala-L-gln [cytosol]

40. TRANS-RXN0-480.cp (rxn29220_c)
   Selenocysteine [extracellular] ⇌ Selenocysteine [cytosol]

41. Transport of dethiobiotin, mitochondrial (rxn13121_c)
   Dethiobiotin [extracellular] ⇌ Dethiobiotin [cytosol]

42. Fructoselysine transport via proton symport (periplasm) (rxn08533_c)
   fructoselysine [extracellular] + H+ [extracellular] ⇌ H+ [cytosol] + fructoselysine [cytosol]

43. catechol transport via diffusion ( periplasm) (rxn12790_c)
   Catechol [extracellular] ⇌ Catechol [cytosol]

44. 3-Methyl-2-oxopentanoate transport, diffusion, mitochondrial (rxn09798_c)
   3MOP [extracellular] ⇌ 3MOP [cytosol]

45. Trans-Rxnbwi-115362.Ce.Maizeexp.Asn_Asn (rxn05220_c)
   L-Asparagine [extracellular] ⇌ L-Asparagine [cytosol]

46. Trans-Rxnbwi-115362.Ce.Maizeexp.Val_Val (rxn05245_c)
   L-Valine [extracellular] ⇌ L-Valine [cytosol]

47. Nonpolar-Amino-Acid-Transporting Atpase (rxn18585_c), EC 3.6.3.22
   H2O [extracellular] + ATP [cytosol] + L-Tryptophan [extracellular] → ADP [cytosol] + Phosphate [cytosol] + L-Tryptophan [cytosol] + H+ [cytosol]

48. Cotransport of L-alanine and H+ (rxn47859_c)
   2 L-Alanine [extracellular] + 2 H+ [extracellular] ⇌ 2 L-Alanine [cytosol] + 2 H+ [cytosol]

49. - (rxn32502_c)
   L-Glutamate [extracellular] + L-Proline [extracellular] ⇌ L-Glutamate [cytosol] + L-Proline [cytosol]

50. aspartate-glutamate peroxisomal shuttle (rxn09865_c)
   L-Glutamate [extracellular] + L-Aspartate [extracellular] ⇌ L-Glutamate [cytosol] + L-Aspartate [cytosol]

51. Cotransport of L-glycine and H+ (rxn42058_c)
   2 Glycine [extracellular] + 2 H+ [extracellular] ⇌ 2 Glycine [cytosol] + 2 H+ [cytosol]

52. Cotransport of L-cysteine and H+ (rxn47074_c)
   2 H+ [extracellular] + 2 L-Cysteine [extracellular] ⇌ 2 H+ [cytosol] + 2 L-Cysteine [cytosol]

53. Cotransport of L-histidine and H+ (rxn44825_c)
   2 H+ [extracellular] + 2 L-Histidine [extracellular] ⇌ 2 H+ [cytosol] + 2 L-Histidine [cytosol]

54. L-tyrosine transport via diffusion (extracellular to periplasm) (rxn09339_c)
   L-Tyrosine [extracellular] ⇌ L-Tyrosine [cytosol]

55. Cotransport of L-serine and H+ (rxn42988_c)
   2 L-Serine [extracellular] + 2 H+ [extracellular] ⇌ 2 L-Serine [cytosol] + 2 H+ [cytosol]

56. L-lysine transport via diffusion (extracellular to periplasm) (rxn08856_c)
   L-Lysine [extracellular] ⇌ L-Lysine [cytosol]

57. L-threonine transport via diffusion (extracellular to periplasm) (rxn09307_c)
   L-Threonine [extracellular] ⇌ L-Threonine [cytosol]

58. Cotransport of L-methionine and H+ (rxn47471_c)
   2 L-Methionine [extracellular] + 2 H+ [extracellular] ⇌ 2 L-Methionine [cytosol] + 2 H+ [cytosol]

59. L-Isoleucine Transport In Via Sodium Symport (rxn05241_c)
   L-Isoleucine [extracellular] + Na+ [extracellular] ⇌ L-Isoleucine [cytosol] + Na+ [cytosol]

60. Cotransport of L-phenylalanine and H+ (rxn40745_c)
   2 L-Phenylalanine [extracellular] + 2 H+ [extracellular] ⇌ 2 L-Phenylalanine [cytosol] + 2 H+ [cytosol]

61. glucose transport via diffusion (extracellular to periplasm) (rxn08617_c)
   D-Glucose [extracellular] ⇌ D-Glucose [cytosol]

62. sodium independent glutamine/arginine exchange (rxn27379_c)
   L-Arginine [extracellular] + L-Glutamine [extracellular] ⇌ L-Arginine [cytosol] + L-Glutamine [cytosol]

63. Cotransport of L-leucine and H+ (rxn46214_c)
   2 H+ [extracellular] + 2 L-Leucine [extracellular] ⇌ 2 H+ [cytosol] + 2 L-Leucine [cytosol]